One subsystem of AGORA2 Clostridium indolis DSM 755, a genome-scale metabolic model of Clostridium indolis DSM 755, version 2.01: 6 reactions and 19 genes.

reaction | equation | compartment | EC | gene rule | PMID
arabinotriose arabinosidase | Arabinotriose + 2 H2O -> 3 L-arabinose | extracellular space | 3.2.1.55 | g.209340.CDS.2625 or g.209340.CDS.1898 | -
a-galactosidase (melibiose) | H2O + Melibiose -> D-Galactose + D-glucose | cytosol | 3.2.1.22 | g.209340.CDS.147 or g.209340.CDS.1164 or g.209340.CDS.1678 or g.209340.CDS.5738 or g.209340.CDS.5857 or g.209340.CDS.1746 | -
a-galactosidase (stachyose) | H2O + Stachyose <-> D-Galactose + Raffinose | cytosol | 3.2.1.22 | g.209340.CDS.1164 or g.209340.CDS.147 or g.209340.CDS.1746 or g.209340.CDS.5857 or g.209340.CDS.5738 or g.209340.CDS.1678 | -
Raffinose galactohydrolase | H2O + Raffinose -> D-Galactose + Sucrose | cytosol | 3.2.1.22 | g.209340.CDS.1746 or g.209340.CDS.5738 or g.209340.CDS.1678 or g.209340.CDS.5857 or g.209340.CDS.1164 or g.209340.CDS.147 | -
sucrose hydrolyzing enzyme | H2O + Sucrose -> D-Fructose + D-glucose | cytosol | 3.2.1.26 | (g.209340.CDS.214 or g.209340.CDS.4397 or g.209340.CDS.681 or g.209340.CDS.725) or (g.209340.CDS.3592 or g.209340.CDS.3219 or g.209340.CDS.5674 or g.209340.CDS.859 or g.209340.CDS.3559) or (g.209340.CDS.5763 or g.209340.CDS.4097) | -
Pectin degradation, extracellular | 390 H2O + H+ + pectins -> 390 D-Galacturonate + 195 methanol | extracellular space | 3.2.1.15 | - | -

Genes: g.209340.CDS.2625, g.209340.CDS.1898, g.209340.CDS.147, g.209340.CDS.1164, g.209340.CDS.1678, g.209340.CDS.5738, g.209340.CDS.5857, g.209340.CDS.1746, g.209340.CDS.214, g.209340.CDS.4397, g.209340.CDS.681, g.209340.CDS.725, g.209340.CDS.3592, g.209340.CDS.3219, g.209340.CDS.5674, g.209340.CDS.859, g.209340.CDS.3559, g.209340.CDS.5763, g.209340.CDS.4097

Subsystem: Plant polysaccharide degradation